One subsystem of AGORA2 Escherichia coli KTE107, a genome-scale metabolic model of Escherichia coli KTE107, version 2.01: 19 reactions and 12 genes.

1. 8-amino-7-oxononanoate synthase, EC 2.3.1.47
   L-alanine + H+ + Pimeloyl-CoA <-> 8-Amino-7-oxononanoate + CO2 + CoA  (cytosol)

2. adenosylmethionine-8-amino-7-oxononanoate transaminase, EC 2.6.1.62
   8-Amino-7-oxononanoate + S-Adenosyl-L-methionine <-> S-Adenosyl-4-methylthio-2-oxobutanoate + 7,8-Diaminononanoate  (cytosol)
   Genes: 1182703.3.1252.peg

3. dethiobiotin synthase, EC 6.3.3.3
   ATP + CO2 + 7,8-Diaminononanoate -> ADP + Dethiobiotin + 3 H+ + phosphate  (cytosol)
   Genes: 1182703.3.1256.peg or 1182703.3.2217.peg

4. Biotin synthase, EC 2.8.1.6
   S-Adenosyl-L-methionine + Dethiobiotin + Sulfur -> Biotin + 5-Deoxyadenosine + H+ + L-methionine  (cytosol)
   Genes: 1182703.3.1253.peg

5. Biotin-amide amidohydrolase
   Biotin amide + H2O <-> Biotin + Ammonium  (cytosol)
   Genes: A1WS_RS01380 or WP_001301272.1

6. Biotin sulfoxide reductase, EC 1.-.-.-
   d-biotin d-sulfoxide + H+ + NADH -> Biotin + H2O + NAD+  (cytosol)
   Genes: A1WS_RS03380

7. Biotin sulfoxide reductase, EC 1.-.-.-
   d-biotin d-sulfoxide + H+ + NADPH -> Biotin + H2O + NADP+  (cytosol)
   Genes: A1WS_RS03380

8. biotin-carboxyl-carrier-protein:carbon-dioxide ligase (ADP-forming)
   Holocarboxylase (biotin covalent bound to Lys residue of apoC) + ATP + Bicarbonate -> ADP + Carboxybiotin-carboxyl-carrier protein + H+ + phosphate  (cytosol)
   Genes: (A1WS_RS01300 and A1WS_RS04790 and unknown gene and A1WS_RS04795) or WP_000815568.1

9. Biotinidase (Biotin), EC 3.5.1.12
   Biocytin + H2O -> Biotin + L-lysine  (cytosol)
   Genes: A1WS_RS01380 or WP_001301272.1

10. Malonyl-CoA methyltransferase BioC, EC 2.1.1.197
   S-Adenosyl-L-methionine + Malonyl-CoA -> S-Adenosyl-L-homocysteine + Malonyl-CoA methyl ester  (cytosol)

11. Malonyl-CoA condensation catalyzed by FabH
   H+ + Malonyl-[acyl-carrier protein] + Malonyl-CoA methyl ester -> 3-ketoglutaryl-ACP methyl ester + CO2 + CoA  (cytosol)

12. 3-ketoacyl-ACP-reductase (FabG)
   3-ketoglutaryl-ACP methyl ester + H+ + NADPH -> 3-hydroxyglutaryl-ACP methyl ester + NADP+  (cytosol)

13. 3-hydroxyacyl-ACP-dehydratase (FabZ)
   3-hydroxyglutaryl-ACP methyl ester -> Enoylglutaryl-ACP methyl ester + H2O  (cytosol)

14. Enoyl-ACP-reductase (FabI)
   Enoylglutaryl-ACP methyl ester + H+ + NADPH -> Glutaryl-ACP methyl ester + NADP+  (cytosol)

15. Glutaryl-ACP condensation catalyzed by FabB or FabF
   Glutaryl-ACP methyl ester + H+ + Malonyl-[acyl-carrier protein] -> 3-ketopimeloyl-ACP methyl ester + acyl carrier protein + CO2  (cytosol)

16. 3-ketoacyl-ACP-reductase (FabG)
   3-ketopimeloyl-ACP methyl ester + H+ + NADPH -> 3-hydroxypimeloyl-ACP methyl ester + NADP+  (cytosol)

17. 3-hydroxyacyl-ACP-dehydratase (FabZ)
   3-hydroxypimeloyl-ACP methyl ester -> Enoylpimeloyl-ACP methyl ester + H2O  (cytosol)

18. Enoyl-ACP-reductase (FabI)
   Enoylpimeloyl-ACP methyl ester + H+ + NADPH -> NADP+ + Pimeloyl-ACP methyl ester  (cytosol)

19. Cleavage of ester from pimeloyl-ACP methyl ester (BioH), EC 3.1.1.85
   H2O + Pimeloyl-ACP methyl ester -> H+ + methanol + Pimeloyl-ACP  (cytosol)
   Genes: 1182703.3.4194_4.peg

Subsystem: Biotin metabolism